BiGGr 562_28698: Inorganic Ion Transport and Metabolism
Organism: Escherichia coli (genome 562.28698)
118 reactions and 76 genes.
The model file names no subsystems; reactions are grouped by the subsystem or pathway that their identifiers have in BiGG, VMH, KEGG or MetaCyc, so a group may be only a fragment of its pathway.

- ATP(4-) [cytosol] + water [cytosol] + sulfate [periplasm] → ADP(3-) [cytosol] + hydron [cytosol] + hydrogenphosphate [cytosol] + sulfate [cytosol]. sulfate transport via ABC system (periplasm) (EC 3.6.3.25), encoded by (NGEAGJBI_04900 and NGEAGJBI_04901 and NGEAGJBI_04899 and NGEAGJBI_04902) or (NGEAGJBI_02657 and NGEAGJBI_02658 and NGEAGJBI_02656) or (NGEAGJBI_04899 and NGEAGJBI_04900 and NGEAGJBI_04901 and NGEAGJBI_00859).
- hydron [periplasm] + nitrite [periplasm] ⇌ hydron [cytosol] + nitrite [cytosol]. nitrite transport in via proton symport, reversible (periplasm), encoded by NGEAGJBI_03340 or NGEAGJBI_01445.
- 2 chloride [periplasm] + hydron [cytosol] → 2 chloride [cytosol] + hydron [periplasm]. chloride transport out via proton antiport (2:1) (periplasm), encoded by NGEAGJBI_02050.
- hydron [periplasm] + potassium(1+) [periplasm] → hydron [cytosol] + potassium(1+) [cytosol]. potassium transport in via proton symport (periplasm), encoded by (NGEAGJBI_00931 and NGEAGJBI_03491 and NGEAGJBI_01510) or NGEAGJBI_03365 or NGEAGJBI_01033.
- 4 glutathionate(1-) + 2 hydron + selenite(2-) → selenodiglutathione(2-) + glutathione disulfide(2-) + 3 water in the cytosol. selenate glutathione reductase, no gene assigned.
- selenodiglutathione(2-) + hydron + NADPH(4-) → glutathioselenol(1-) + glutathionate(1-) + NADP(3-) in the cytosol. selenate glutathione reductase II, no gene assigned.
- glutathioselenol(1-) + NADPH(4-) → glutathionate(1-) + NADP(3-) + selanide in the cytosol. selenate glutathione reductase III, no gene assigned.
- arsenate(3-) + 2 glutathionate(1-) → arsenite(3-) + glutathione disulfide(2-) + water in the cytosol. arsenate reductase (EC 1.20.4.1), encoded by NGEAGJBI_04976.
- 2 hydron [cytosol] + magnesium(2+) [periplasm] ⇌ 2 hydron [periplasm] + magnesium(2+) [cytosol]. magnesium (Mg+2) transport in/out via proton antiport (periplasm), no gene assigned.
- Ferroxamine minus Fe(3) [periplasm] + hydron [periplasm] → Ferroxamine minus Fe(3) [extracellular space] + hydron [cytosol]. Ferroxamine (minus Fe3) secretion (to extracellular), no gene assigned.
- Ferroxamine minus Fe(3) + iron(3+) → Generic ferrioxamine-Fe-III in the extracellular space. Ferroxamine Fe3-loading reaction (spontaneous), spontaneous (no gene).
- aerobactinate(3-) [cytosol] + hydron [periplasm] → aerobactinate(3-) [periplasm] + hydron [cytosol]. aerobactin secretion (to periplasm), no gene assigned.
- enterobactin [periplasm] + hydron [periplasm] → enterobactin [extracellular space] + hydron [cytosol]. enterochelin transport (secretion periplasm), encoded by NGEAGJBI_00318.
- enterobactin + iron(3+) → Fe-enterobactin in the extracellular space. Enterobactin Fe(III) binding (spontaneous), spontaneous (no gene).
- Fe(III)hydoxamate, unloaded [periplasm] + hydron [periplasm] → Fe(III)hydoxamate, unloaded [extracellular space] + hydron [cytosol]. Fe(III)hydroxamate unloaded secretion (extracellular), no gene assigned.
- Fe(III)hydoxamate, unloaded + iron(3+) → Fe(III)hydroxamate in the extracellular space. Fe(III) hydroxamate Fe-loading reaction (spontaneaous), spontaneous (no gene).
- Ferroxamine minus Fe(3) [cytosol] + hydron [periplasm] → Ferroxamine minus Fe(3) [periplasm] + hydron [cytosol]. Ferroxamine (minus Fe3) secretion (to periplasm), no gene assigned.
- Ferrichrome minus Fe(III) [cytosol] + hydron [periplasm] → Ferrichrome minus Fe(III) [periplasm] + hydron [cytosol]. Ferrichrome (minus Fe) secretion (to periplasm), no gene assigned.
- Ferrichrome minus Fe(III) [periplasm] + hydron [periplasm] → Ferrichrome minus Fe(III) [extracellular space] + hydron [cytosol]. Ferrichrome (minus Fe) secretion (to extracellular), no gene assigned.
- Ferrichrome minus Fe(III) + iron(3+) → Ferrichrome in the extracellular space. Ferrichrome Fe(III)-loading reaction (spontaneous), spontaneous (no gene).
- 4 iron(2+) + 4 hydron + dioxygen → 4 iron(3+) + 2 water in the periplasm. ferroxidase (EC 1.16.3.1), encoded by NGEAGJBI_02014 or NGEAGJBI_01476.
- ATP(4-) [cytosol] + iron(3+) [periplasm] + water [cytosol] → ADP(3-) [cytosol] + iron(3+) [cytosol] + hydron [cytosol] + hydrogenphosphate [cytosol]. iron (III) transport via ABC system (periplasm to cytoplasm) (EC 3.6.3.30), no gene assigned.
- cadmium(2+) [cytosol] + hydron [periplasm] → cadmium(2+) [periplasm] + hydron [cytosol]. cadmium (Cd+2) transport out via proton antiport (periplasm), encoded by NGEAGJBI_00861 or NGEAGJBI_02645.
- cadmium(2+) [periplasm] → cadmium(2+) [cytosol]. cadmium (+2) transport in via permease (no H+), encoded by NGEAGJBI_00322.
- ATP(4-) [cytosol] + cadmium(2+) [cytosol] + water [cytosol] → ADP(3-) [cytosol] + cadmium(2+) [periplasm] + hydron [cytosol] + hydrogenphosphate [cytosol]. Cadmium (Cd+2) ABC transporter (periplasm) (EC 3.6.3.3, 3.6.3.46), encoded by NGEAGJBI_01342.
- iron(2+) [periplasm] + hydron [periplasm] → iron(2+) [cytosol] + hydron [cytosol]. iron (II) transport in via proton symport (periplasm), encoded by NGEAGJBI_04873.
- iron(2+) [cytosol] + hydron [periplasm] → iron(2+) [periplasm] + hydron [cytosol]. iron (Fe+2) transport out via proton antiport (periplasm), encoded by NGEAGJBI_00861.
- ATP(4-) [cytosol] + iron(2+) [periplasm] + water [cytosol] → ADP(3-) [cytosol] + iron(2+) [cytosol] + hydron [cytosol] + hydrogenphosphate [cytosol]. iron (II) transport via ABC system (periplasm), encoded by NGEAGJBI_01402.
- iron(2+) [periplasm] → iron(2+) [cytosol]. iron (+2) transport in via permease (no H+), encoded by NGEAGJBI_00322.
- Coprogen unloaded (no Fe(III)) [cytosol] + hydron [periplasm] → Coprogen unloaded (no Fe(III)) [periplasm] + hydron [cytosol]. Coprogen unloaded secretion, no gene assigned.
- Coprogen unloaded (no Fe(III)) [periplasm] + hydron [periplasm] → Coprogen unloaded (no Fe(III)) [extracellular space] + hydron [cytosol]. Coprogen unloaded secretion (extracellular), no gene assigned.
- Coprogen unloaded (no Fe(III)) + iron(3+) → Coprogen in the extracellular space. Coprogen Fe-loading reaction (spontaneaous), spontaneous (no gene).
- 3 hydron [periplasm] + 2 sodium(1+) [cytosol] → 3 hydron [cytosol] + 2 sodium(1+) [periplasm]. sodium proton antiporter (H:NA is 1.5) (periplasm), encoded by NGEAGJBI_03300.
- calcium(2+) [cytosol] + sodium(1+) [periplasm] ⇌ calcium(2+) [periplasm] + sodium(1+) [cytosol]. calcium / sodium antiporter (1:1), encoded by NGEAGJBI_00487.
- 2 hydron [periplasm] + sodium(1+) [cytosol] → 2 hydron [cytosol] + sodium(1+) [periplasm]. sodium proton antiporter (H:NA is 2) (periplasm), encoded by NGEAGJBI_01911.
- hydron [periplasm] + sodium(1+) [cytosol] → hydron [cytosol] + sodium(1+) [periplasm]. sodium transport out via proton antiport (cytoplasm to periplasm), encoded by NGEAGJBI_02754 or NGEAGJBI_03332.
- hydron [periplasm] + zinc(2+) [cytosol] → hydron [cytosol] + zinc(2+) [periplasm]. zinc (Zn+2) transport out via proton antiport (periplasm), encoded by NGEAGJBI_00861 or NGEAGJBI_02645.
- ATP(4-) [cytosol] + water [cytosol] + zinc(2+) [periplasm] → ADP(3-) [cytosol] + hydron [cytosol] + hydrogenphosphate [cytosol] + zinc(2+) [cytosol]. zinc (Zn+2) transport via ABC system (periplasm) (EC 3.6.3.5), encoded by NGEAGJBI_04178 and NGEAGJBI_04177 and NGEAGJBI_04176.
- ATP(4-) [cytosol] + water [cytosol] + zinc(2+) [cytosol] → ADP(3-) [cytosol] + hydron [cytosol] + hydrogenphosphate [cytosol] + zinc(2+) [periplasm]. Zinc (Zn+2) ABC transporter, efflux (periplasm) (EC 3.6.3.5), encoded by NGEAGJBI_01342.
- zinc(2+) [periplasm] → zinc(2+) [cytosol]. zinc transport in via permease (no H+), encoded by NGEAGJBI_00322.
- hydron [periplasm] + potassium(1+) [cytosol] → hydron [cytosol] + potassium(1+) [periplasm]. potassium transport out via proton antiport (periplasm), encoded by NGEAGJBI_01462 or NGEAGJBI_01941 or NGEAGJBI_03332 or NGEAGJBI_02754.
- ATP(4-) [cytosol] + water [cytosol] + potassium(1+) [periplasm] → ADP(3-) [cytosol] + hydron [cytosol] + potassium(1+) [cytosol] + hydrogenphosphate [cytosol]. Potassium ABC transporter (periplasm) (EC 3.6.3.10, 3.6.3.12), encoded by NGEAGJBI_02594 and NGEAGJBI_02593 and NGEAGJBI_02592.
- Fe(III)hydoxamate, unloaded [cytosol] + hydron [periplasm] → Fe(III)hydoxamate, unloaded [periplasm] + hydron [cytosol]. Fe(III)hydroxamate unloaded secretion, no gene assigned.
- hydron [periplasm] + mercury(2+) [cytosol] → hydron [cytosol] + mercury(2+) [periplasm]. mercury (Hg+2) transport out via proton antiport (periplasm), encoded by NGEAGJBI_00861.
- hydron [periplasm] + sulfate [periplasm] → hydron [cytosol] + sulfate [cytosol]. sulfate transport in via proton symport (periplasm to cytoplasm), encoded by NGEAGJBI_04891.
- 4 copper(1+) + 4 hydron + dioxygen → 4 copper(2+) + 2 water in the periplasm. Cuprous Oxidase (Cu+1) (EC 1.16.3), encoded by NGEAGJBI_02014.
- copper(2+) [periplasm] → copper(2+) [cytosol]. copper transport in via permease (no H+), encoded by NGEAGJBI_00322.
- ATP(4-) [cytosol] + copper(2+) [cytosol] + water [cytosol] → ADP(3-) [cytosol] + copper(2+) [periplasm] + hydron [cytosol] + hydrogenphosphate [cytosol]. Copper (Cu+2) ABC transporter (periplasm) (EC 3.6.3, 3.6.3.4), encoded by NGEAGJBI_01342.
- cobalt(2+) [cytosol] + hydron [periplasm] → cobalt(2+) [periplasm] + hydron [cytosol]. cobalt (Co+2) transport out via proton antiport (periplasm), encoded by NGEAGJBI_02645 or NGEAGJBI_00861.
- cobalt(2+) [periplasm] → cobalt(2+) [cytosol]. cobalt transport in via permease (no H+), encoded by NGEAGJBI_00322 or NGEAGJBI_00963.
- ATP(4-) [cytosol] + cobalt(2+) [cytosol] + water [cytosol] → ADP(3-) [cytosol] + cobalt(2+) [periplasm] + hydron [cytosol] + hydrogenphosphate [cytosol]. Cobalt (Co+2) ABC transporter (periplasm), encoded by NGEAGJBI_01342.
- calcium(2+) [cytosol] + hydron [periplasm] → calcium(2+) [periplasm] + hydron [cytosol]. calcium (Ca+2) transport out via proton antiport (periplasm), encoded by NGEAGJBI_03332.
- hydron [periplasm] + nickel(2+) [cytosol] → hydron [cytosol] + nickel(2+) [periplasm]. nickle (Ni+2) transport out via proton antiport (periplasm), encoded by NGEAGJBI_00861 or NGEAGJBI_02645.
- ATP(4-) [cytosol] + water [cytosol] + nickel(2+) [periplasm] → ADP(3-) [cytosol] + hydron [cytosol] + nickel(2+) [cytosol] + hydrogenphosphate [cytosol]. nickel transport via ABC system (uptake, periplasm) (EC 3.6.3.24), encoded by (NGEAGJBI_01331 and NGEAGJBI_01335 and NGEAGJBI_01332 and NGEAGJBI_01334 and NGEAGJBI_01333) or NGEAGJBI_01662.
- ATP(4-) [cytosol] + water [cytosol] + nickel(2+) [cytosol] → ADP(3-) [cytosol] + hydron [cytosol] + nickel(2+) [periplasm] + hydrogenphosphate [cytosol]. Nickle (Ni+2) ABC transporter (periplasm) (EC 3.6.3.24), encoded by NGEAGJBI_01342.
- nickel(2+) [periplasm] → nickel(2+) [cytosol]. nickel (+2) transport in via permease (no H+), encoded by NGEAGJBI_00963.
- hydron [periplasm] + manganese(2+) [cytosol] → hydron [cytosol] + manganese(2+) [periplasm]. manganese (Mn+2) transport out via proton antiport (periplasm), encoded by NGEAGJBI_00861 or NGEAGJBI_02645.
- manganese(2+) [periplasm] → manganese(2+) [cytosol]. manganese transport in via permease (no H+), encoded by NGEAGJBI_00322.
- hydron [periplasm] + hydrogenphosphate [periplasm] → hydron [cytosol] + hydrogenphosphate [cytosol]. phosphate reversible transport via symport (periplasm), encoded by NGEAGJBI_01318 or NGEAGJBI_00270.
- nitrite [cytosol] + nitrate [periplasm] → nitrite [periplasm] + nitrate [cytosol]. nitrate transport in via nitrite antiport (periplasm), encoded by NGEAGJBI_03340 or NGEAGJBI_03647.
- Thiosulfate [periplasm] + ATP(4-) [cytosol] + water [cytosol] → Thiosulfate [cytosol] + ADP(3-) [cytosol] + hydron [cytosol] + hydrogenphosphate [cytosol]. Thiosulfate transport via ABC system (periplasm), encoded by (NGEAGJBI_04900 and NGEAGJBI_04899 and NGEAGJBI_04901 and NGEAGJBI_00859) or (NGEAGJBI_04899 and NGEAGJBI_04902 and NGEAGJBI_04901 and NGEAGJBI_04900).
- Generic ferrioxamine-Fe-III [periplasm] + ATP(4-) [cytosol] + water [cytosol] → Generic ferrioxamine-Fe-III [cytosol] + ADP(3-) [cytosol] + hydron [cytosol] + hydrogenphosphate [cytosol]. Ferroxamine transport via ABC system (periplasm), encoded by NGEAGJBI_02047 and NGEAGJBI_02048 and NGEAGJBI_02046.
- 2 Generic ferrioxamine-Fe-III + FADH2(2-) → Flavin adenine dinucleotide oxidized + 2 Ferroxamine minus Fe(3) + 2 iron(2+) + 2 hydron in the cytosol. Ferroxamine reductase, encoded by NGEAGJBI_01788.
- 2 Generic ferrioxamine-Fe-III + FMNH2(2-) → 2 Ferroxamine minus Fe(3) + FMN + 2 iron(2+) + 2 hydron in the cytosol. Ferroxamine reductase, encoded by NGEAGJBI_01788.
- 2 Generic ferrioxamine-Fe-III + 1,5-dihydroriboflavin → 2 Ferroxamine minus Fe(3) + 2 iron(2+) + 2 hydron + riboflavin in the cytosol. Ferroxamine reductase, encoded by NGEAGJBI_01788.
- Fe-enterobactin [periplasm] + ATP(4-) [cytosol] + water [cytosol] → Fe-enterobactin [cytosol] + ADP(3-) [cytosol] + hydron [cytosol] + hydrogenphosphate [cytosol]. Fe-enterobactin transport via ABC system (periplasm), encoded by NGEAGJBI_02488 and NGEAGJBI_02491 and NGEAGJBI_02489 and NGEAGJBI_02487.
- 2 Fe-enterobactin + FADH2(2-) → Flavin adenine dinucleotide oxidized + 2 enterobactin + 2 iron(2+) + 2 hydron in the cytosol. Fe-enterobactin reduction (Fe(III)-unloading), no gene assigned.
- enterobactin + 3 water → 3 N-(2,3-dihydroxybenzoyl)-L-serinate + 3 hydron in the cytosol. Enterochelin Esterase (EC 3.1.1), encoded by NGEAGJBI_02483.
- 2 Fe-enterobactin + 1,5-dihydroriboflavin → 2 enterobactin + 2 iron(2+) + 2 hydron + riboflavin in the cytosol. Fe-enterobactin reduction (Fe(III)-unloading), no gene assigned.
- 2 Fe-enterobactin + FMNH2(2-) → FMN + 2 enterobactin + 2 iron(2+) + 2 hydron in the cytosol. Fe-enterobactin reduction (Fe(III)-unloading), no gene assigned.
- Fe-enterobactin + water → 2-3-dihydroxybenzoylserine trimer-Fe-III in the cytosol. Enterochelin Esterase (Fe containing), encoded by NGEAGJBI_02483.
- 2 2-3-dihydroxybenzoylserine trimer-Fe-III + NADPH(4-) → 2 2-3-dihydroxybenzoylserine trimer + 2 iron(2+) + 3 hydron + NADP(3-) in the cytosol. Fe(III)-(2,3-dihydroxybenzoylserine)3 reductase via NADPH, encoded by NGEAGJBI_00354.
- 2 Fe-enterobactin + NADPH(4-) → 2 enterobactin + 2 iron(2+) + hydron + NADP(3-) in the cytosol. Fe-enterobactin reduction via nadph, encoded by NGEAGJBI_00354.
- Ferrichrome [periplasm] + ATP(4-) [cytosol] + water [cytosol] → Ferrichrome [cytosol] + ADP(3-) [cytosol] + hydron [cytosol] + hydrogenphosphate [cytosol]. Ferrichrome transport via ABC system (periplasm), encoded by NGEAGJBI_02048 and NGEAGJBI_02047 and NGEAGJBI_02046.
- 2 Ferrichrome + FADH2(2-) → Flavin adenine dinucleotide oxidized + 2 Ferrichrome minus Fe(III) + 2 iron(2+) + 2 hydron in the cytosol. Ferrichrome reductase, no gene assigned.
- 2 Ferrichrome + FMNH2(2-) → 2 Ferrichrome minus Fe(III) + FMN + 2 iron(2+) + 2 hydron in the cytosol. Ferrichrome reductase, no gene assigned.
- 2 Ferrichrome + 1,5-dihydroriboflavin → 2 Ferrichrome minus Fe(III) + 2 iron(2+) + 2 hydron + riboflavin in the cytosol. Ferrichrome reductase, no gene assigned.
- Thiosulfate + hydrogen cyanide → hydron + sulfite + thiocyanate in the periplasm. Cyanide sulfurtransferase (periplasmic), encoded by NGEAGJBI_03841.
- ATP(4-) [cytosol] + copper(1+) [cytosol] + water [cytosol] → ADP(3-) [cytosol] + copper(1+) [periplasm] + hydron [cytosol] + hydrogenphosphate [cytosol]. Copper (Cu +1) ABC transporter (periplasm) (EC 3.6.3.54), encoded by NGEAGJBI_02356.
- ATP(4-) [cytosol] + water [cytosol] + mercury(2+) [cytosol] → ADP(3-) [cytosol] + hydron [cytosol] + mercury(2+) [periplasm] + hydrogenphosphate [cytosol]. Mercury (Hg+2) ABC transporter (periplasm), encoded by NGEAGJBI_01342.
- 2 Aerobactin + FADH2(2-) → Flavin adenine dinucleotide oxidized + 2 aerobactinate(3-) + 2 iron(2+) + 2 hydron in the cytosol. Aerobactin reductase, no gene assigned.
- 2 Aerobactin + FMNH2(2-) → FMN + 2 aerobactinate(3-) + 2 iron(2+) + 2 hydron in the cytosol. Aerobactin reductase, no gene assigned.
- 2 Aerobactin + 1,5-dihydroriboflavin → 2 aerobactinate(3-) + 2 iron(2+) + 2 hydron + riboflavin in the cytosol. Aerobactin reductase, no gene assigned.
- silver(1+) [cytosol] + hydron [extracellular space] → silver(1+) [extracellular space] + hydron [cytosol]. silver transport out via proton antiport, encoded by NGEAGJBI_02469 and NGEAGJBI_02471 and NGEAGJBI_02470 and NGEAGJBI_02472.
- 2 Coprogen + FADH2(2-) → 2 Coprogen unloaded (no Fe(III)) + Flavin adenine dinucleotide oxidized + 2 iron(2+) + 2 hydron in the cytosol. Coprogen(Fe(III)) reductase, no gene assigned.
- 2 Coprogen + FMNH2(2-) → 2 Coprogen unloaded (no Fe(III)) + FMN + 2 iron(2+) + 2 hydron in the cytosol. Coprogen(Fe(III)) reductase, no gene assigned.
- 2 Coprogen + 1,5-dihydroriboflavin → 2 Coprogen unloaded (no Fe(III)) + 2 iron(2+) + 2 hydron + riboflavin in the cytosol. Coprogen(Fe(III)) reductase, no gene assigned.
- ammonium [periplasm] ⇌ ammonium [cytosol]. ammonia reversible transport (periplasm), encoded by NGEAGJBI_02323.
- ATP(4-) [cytosol] + water [cytosol] + hydrogenphosphate [periplasm] → ADP(3-) [cytosol] + hydron [cytosol] + 2 hydrogenphosphate [cytosol]. phosphate transport via ABC system (uptake, periplasm) (EC 3.6.3.27), encoded by NGEAGJBI_01059 and NGEAGJBI_01057 and NGEAGJBI_01056 and NGEAGJBI_01058.
- ATP(4-) [cytosol] + water [cytosol] + tungstate [periplasm] → ADP(3-) [cytosol] + hydron [cytosol] + hydrogenphosphate [cytosol] + tungstate [cytosol]. tungstate transport via ABC system (periplasm) (EC 3.6.3.55), encoded by NGEAGJBI_02657 and NGEAGJBI_02658 and NGEAGJBI_02656.
- ATP(4-) [cytosol] + water [cytosol] + molybdate [periplasm] → ADP(3-) [cytosol] + hydron [cytosol] + molybdate [cytosol] + hydrogenphosphate [cytosol]. molybdate transport via ABC system (periplasm) (EC 3.6.3.29), encoded by (NGEAGJBI_02657 and NGEAGJBI_02658 and NGEAGJBI_02656) or (NGEAGJBI_04899 and NGEAGJBI_04900 and NGEAGJBI_04901 and NGEAGJBI_00859) or (NGEAGJBI_04902 and NGEAGJBI_04899 and NGEAGJBI_04900 and NGEAGJBI_04901).
- ATP(4-) [cytosol] + water [cytosol] + magnesium(2+) [periplasm] → ADP(3-) [cytosol] + hydron [cytosol] + magnesium(2+) [cytosol] + hydrogenphosphate [cytosol]. Magnesium (Mg+2) ABC transporter (ubtake, periplasm) (EC 3.6.3.2), encoded by NGEAGJBI_01662.
- Fe(III)hydroxamate [periplasm] + ATP(4-) [cytosol] + water [cytosol] → Fe(III)hydroxamate [cytosol] + ADP(3-) [cytosol] + hydron [cytosol] + hydrogenphosphate [cytosol]. Ferric-dicitrate transport via ABC system (periplasm), encoded by NGEAGJBI_02046 and NGEAGJBI_02047 and NGEAGJBI_02048.
- 2 Fe(III)hydroxamate + FMNH2(2-) → 2 Fe(III)hydoxamate, unloaded + FMN + 2 iron(2+) + 2 hydron in the cytosol. Fe(III)hydroxamate reductase, no gene assigned.
- 2 Fe(III)hydroxamate + 1,5-dihydroriboflavin → 2 Fe(III)hydoxamate, unloaded + 2 iron(2+) + 2 hydron + riboflavin in the cytosol. Fe(III)hydroxamate reductase, no gene assigned.
- 2 Fe(III)hydroxamate + FADH2(2-) → Flavin adenine dinucleotide oxidized + 2 Fe(III)hydoxamate, unloaded + 2 iron(2+) + 2 hydron in the cytosol. Fe(III)hydroxamate reductase, no gene assigned.
- magnesium(2+) [periplasm] → magnesium(2+) [cytosol]. magnesium (+2) transport in via diffusion, encoded by NGEAGJBI_00963.
- 2-3-dihydroxybenzoylserine trimer-Fe-III [periplasm] + ATP(4-) [cytosol] + water [cytosol] → 2-3-dihydroxybenzoylserine trimer-Fe-III [cytosol] + ADP(3-) [cytosol] + hydron [cytosol] + hydrogenphosphate [cytosol]. 23dhbsz3 Fe III transport via ABC system periplasm, encoded by NGEAGJBI_02487 and NGEAGJBI_02488 and NGEAGJBI_02489 and NGEAGJBI_02491.
- ATP(4-) [cytosol] + water [cytosol] + selenate [periplasm] → ADP(3-) [cytosol] + hydron [cytosol] + hydrogenphosphate [cytosol] + selenate [cytosol]. selenatenate transport via ABC system (periplasm), encoded by (NGEAGJBI_04900 and NGEAGJBI_04899 and NGEAGJBI_04902 and NGEAGJBI_04901) or (NGEAGJBI_04900 and NGEAGJBI_04899 and NGEAGJBI_00859 and NGEAGJBI_04901).
- menaquinol-8 + selenate → water + menaquinone-8 + selenite(2-) in the cytosol. selenate reductase, encoded by GAP.
- chloride [periplasm] → chloride [cytosol]. chloride ion transport in via diffusion (periplasm), encoded by NGEAGJBI_03893.
- hydrogenphosphate [cytosol] → hydrogenphosphate [periplasm]. phosphate export via facillated diffusion (periplasm), encoded by NGEAGJBI_00747.
- 2 Fe(III)dicitrate + NADPH(4-) → 4 citrate(3-) + 2 iron(2+) + hydron + NADP(3-) in the cytosol. Ferric-dicitrate reductase via nadph, encoded by NGEAGJBI_00354.
- acetyl-CoA(4-) + (aminomethyl)phosphonate(1-) → (acetamidomethyl)phosphonate(1-) + coenzyme A(4-) in the cytosol. aminoalkylphosphonate N-acetyltransferase, encoded by NGEAGJBI_00612.
- ATP(4-) [cytosol] + water [cytosol] + selenite(2-) [periplasm] → ADP(3-) [cytosol] + hydron [cytosol] + hydrogenphosphate [cytosol] + selenite(2-) [cytosol]. selenite ABC transporter (periplasm), encoded by (NGEAGJBI_04900 and NGEAGJBI_04899 and NGEAGJBI_04902 and NGEAGJBI_04901) or (NGEAGJBI_04900 and NGEAGJBI_04899 and NGEAGJBI_00859 and NGEAGJBI_04901).
- dioxygen [periplasm] ⇌ dioxygen [cytosol]. o2 transport via diffusion (periplasm), spontaneous (no gene).
- hydrogen sulfide + 2 dioxygen → 2 hydron + sulfate in the cytosol. Hydrogen sulfide oxidation, no gene assigned.
- FMNH2(2-) + isethionate + dioxygen → FMN + (Z)-1,2-ethenediol + water + hydron + sulfite in the cytosol. FMNH2-dependent monooxygenase, encoded by NGEAGJBI_02921.
- ethanesulfonate + FMNH2(2-) + dioxygen → FMN + acetaldehyde + water + hydron + sulfite in the cytosol. FMNH2-dependent monooxygenase (ethanesulfonate), encoded by NGEAGJBI_02921.
- butane-1-sulfonate + FMNH2(2-) + dioxygen → FMN + butanal + water + hydron + sulfite in the cytosol. FMNH2-dependent monooxygenase (butanesulfonate), encoded by NGEAGJBI_02921.
- FMNH2(2-) + dioxygen + sulfonatoacetate → FMN + glyoxylate + water + hydron + sulfite in the cytosol. FMNH2-dependent monooxygenase (sulfoacetate), encoded by NGEAGJBI_02921.
- FMNH2(2-) + methanesulfonate + dioxygen → FMN + formaldehyde + water + hydron + sulfite in the cytosol. FMNH2-dependent monooxygenase (methanesulfonate), encoded by NGEAGJBI_02921.
- nitric oxide [periplasm] ⇌ nitric oxide [cytosol]. NO transport (diffusion), spontaneous (no gene).
- dinitrogen oxide [periplasm] ⇌ dinitrogen oxide [cytosol]. nitrious oxide transport (diffusion), spontaneous (no gene).
- aerobactinate(3-) + iron(3+) → Aerobactin in the extracellular space. Aerobactin Fe-loading reaction (spontaneous), spontaneous (no gene).
- sulfur dioxide [periplasm] ⇌ sulfur dioxide [cytosol]. SO2 transport via diffusion (periplasm), spontaneous (no gene).
- 2 citrate(3-) + iron(3+) → Fe(III)dicitrate in the extracellular space. Dicitrate Fe(III) binding (spontaneous), spontaneous (no gene).
- Fe(III)dicitrate [periplasm] + ATP(4-) [cytosol] + water [cytosol] → ADP(3-) [cytosol] + 2 citrate(3-) [cytosol] + iron(3+) [cytosol] + hydron [cytosol] + hydrogenphosphate [cytosol]. Iron transport from ferric-dicitrate via ABC system (periplasm), encoded by GAP.